pol1_transposed_filled_constrained (YahyaFarooqi/AntiGEM): Exchange and demand reactions
Organism: Bacillus subtilis subsp. subtilis str. 168
16 reactions.

Boundary reactions, extracellular space, leaves the system: Acetate; Glycolate.
Boundary reactions, extracellular space, both ways: Iron (Fe3+); D-Glucose; L-Glutamate; Calcium; Citrate; Sulfate; CO2; L-Tryptophan; H2O; Potassium; Magnesium; Ammonium; Phosphate.
Boundary reactions, extracellular space, enters the system: O2.